Pyrimidine metabolism in Brucella melitensis NI
Subsystem of Path2Models BMID000000142593, a genome-scale metabolic model of Brucella melitensis NI. It holds 44 reactions and 42 genes.
The model assigns no subsystems; reactions are grouped by the KEGG pathway of their KEGG reaction, so a group may be only a fragment of its pathway. Arrows are two-way because the pipeline did not curate directions.

- UDP + ADP ⇌ ATP + UMP(2-) in the intracellular. ATP:UMP phosphotransferase (EC 2.7.4.14, 2.7.4.22, 2.7.4.25, 2.7.4.4), encoded by BMNI_I1129 or BMNI_I0026. KEGG R00158.
- uracil + 5-phosphoribosyl diphosphate ⇌ diphosphate(3-) + UMP(2-) in the intracellular. UMP:diphosphate phospho-alpha-D-ribosyltransferase (EC 2.4.2.9), encoded by BMNI_II1010. KEGG R00966.
- orotate + 5-phosphoribosyl diphosphate ⇌ diphosphate(3-) + orotidine 5'-phosphate(3-) in the intracellular. Orotidine-5'-phosphate:diphosphate phospho-alpha-D-ribosyl-transferase (EC 2.4.2.10), encoded by BMNI_I0654. KEGG R01870.
- H(+) + orotidine 5'-phosphate(3-) ⇌ CO(2) + UMP(2-) in the intracellular. orotidine-5'-phosphate carboxy-lyase (UMP-forming) (EC 4.1.1.23), encoded by BMNI_I2029. KEGG R00965.
- H2O + UMP(2-) ⇌ uridine + phosphate in the intracellular. Uridine 5'-monophosphate phosphohydrolase (EC 3.1.3.1, 3.1.3.2, 3.1.3.25, 3.1.3.31, 3.1.3.5, 3.1.4.16), encoded by BMNI_I0872. KEGG R00963.
- H2O + UDP-D-glucose(2-) ⇌ 2 H(+) + UMP(2-) + alpha-D-glucose 1-phosphate(2-) in the intracellular. UDP-glucose glucophosphohydrolase (EC 3.6.1.45, 3.6.1.8, 3.6.1.9), encoded by BMNI_I1039. KEGG R00287.
- H(+) + diphosphate(3-) + UMP(2-) ⇌ UTP (3-) + H2O in the intracellular. Uridine triphosphate pyrophosphohydrolase (EC 3.1.3.31, 3.1.4.1, 3.6.1.19, 3.6.1.23, 3.6.1.8, 3.6.1.9), encoded by BMNI_I1039 or BMNI_I0174. KEGG R00662.
- diphosphate(3-) + A 3'-phosphopolynucleotide ⇌ UTP (3-) + A 3'-phosphopolynucleotide in the intracellular. UTP:RNA uridylyltransferase (EC 2.7.7.48, 2.7.7.52, 2.7.7.6), encoded by BMNI_I0652 or BMNI_I1177 or BMNI_I1207 or BMNI_I1208. KEGG R00443.
- UDP + A 3'-phosphopolynucleotide ⇌ A 3'-phosphopolynucleotide + phosphate in the intracellular. polyribonucleotide:phosphate uridylyltransferase (EC 2.7.7.8), encoded by BMNI_I2065. KEGG R00438.
- A 3'-phosphopolynucleotide + CTP(3-) ⇌ diphosphate(3-) + A 3'-phosphopolynucleotide in the intracellular. CTP:RNA cytidylyltransferase (DNA-directed) (EC 2.7.7.48, 2.7.7.6), encoded by BMNI_I0652 or BMNI_I1177 or BMNI_I1207 or BMNI_I1208. KEGG R00442.
- CDP + A 3'-phosphopolynucleotide ⇌ A 3'-phosphopolynucleotide + phosphate in the intracellular. polyribonucleotide:phosphate cytidylyltransferase (EC 2.7.7.8), encoded by BMNI_I2065. KEGG R00440.
- diphosphate(3-) + DNA ⇌ dCTP(3-) + DNA in the intracellular. Deoxycytidine triphosphate:DNA deoxynucleotidyltransferase (DNA-directed) (EC 2.7.7.7), encoded by BMNI_I0002 or BMNI_I0033 or BMNI_I0123 or BMNI_I0686 or BMNI_I0815 or BMNI_I0971 or BMNI_I1955 or BMNI_I1972 or BMNI_II0587 or BMNI_II0949. KEGG R00377.
- H(+) + ATP + dCDP ⇌ dCTP(3-) + ADP in the intracellular. ATP:dCDP phosphotransferase (EC 2.7.4.6), encoded by BMNI_I0690. KEGG R02326.
- H(+) + H2O + dCTP(3-) ⇌ NH4(+) + dUTP(3-) in the intracellular. dCTP aminohydrolase (EC 3.5.4.13, 3.5.4.14), encoded by BMNI_I0333. KEGG R02325.
- H2O + dUTP(3-) ⇌ H(+) + diphosphate(3-) + dUMP in the intracellular. dUTP nucleotidohydrolase (EC 3.6.1.19, 3.6.1.23), encoded by BMNI_I1610 or BMNI_I0174. KEGG R02100.
- dUDP + ADP ⇌ dUMP + ATP in the intracellular. ATP:dUMP phosphotransferase (EC 2.7.4.14, 2.7.4.22, 2.7.4.25, 2.7.4.4, 2.7.4.9, 2.7.4.-), encoded by BMNI_I0970. KEGG R02098.
- (6R)-5,10-methylenetetrahydrofolate + dUMP ⇌ dTMP + dihydrofolate(2-) in the intracellular. 5,10-Methylenetetrahydrofolate:dUMP C-methyltransferase (EC 2.1.1.45), encoded by BMNI_I1354. KEGG R02101.
- dTDP + ADP ⇌ dTMP + ATP in the intracellular. ATP:dTMP phosphotransferase (EC 2.7.4.12, 2.7.4.9), encoded by BMNI_I0970. KEGG R02094.
- H2O + dTMP ⇌ thymidine + phosphate in the intracellular. Thymidylate 5'-phosphohydrolase (EC 3.1.3.35, 3.1.3.5), encoded by BMNI_I0872. KEGG R01569.
- diphosphate(3-) + DNA ⇌ dTTP(3-) + DNA in the intracellular. deoxythymidine triphosphate:DNA deoxynucleotidyltransferase (DNA-directed) (EC 2.7.7.7), encoded by BMNI_I0002 or BMNI_I0033 or BMNI_I0123 or BMNI_I0686 or BMNI_I0815 or BMNI_I0971 or BMNI_I1955 or BMNI_I1972 or BMNI_II0587 or BMNI_II0949. KEGG R00378.
- H(+) + dTDP + ATP ⇌ dTTP(3-) + ADP in the intracellular. ATP:dTDP phosphotransferase (EC 2.7.4.6), encoded by BMNI_I0690. KEGG R02093.
- H2O + CTP(3-) ⇌ H(+) + diphosphate(3-) + CMP in the intracellular. CTP diphosphohydrolase (diphosphate-forming) (EC 3.6.1.-, 3.6.1.19, 3.6.1.8), encoded by BMNI_I1039. KEGG R00515.
- H(+) + ATP + dUDP ⇌ dUTP(3-) + ADP in the intracellular. ATP:dUDP phosphotransferase (EC 2.7.4.6), encoded by BMNI_I0690. KEGG R02331.
- H(+) + H2O + CTP(3-) ⇌ UTP (3-) + NH4(+) in the intracellular. CTP aminohydrolase (EC 3.5.4.13), encoded by BMNI_I0333. KEGG R00568.
- 2 H(+) + CTP(3-) + ADP + phosphate ⇌ UTP (3-) + NH4(+) + ATP in the intracellular. UTP:ammonia ligase (ADP-forming) (EC 6.3.4.2), encoded by BMNI_I1105. KEGG R00571.
- H(+) + UDP + ATP ⇌ UTP (3-) + ADP in the intracellular. ATP:UDP phosphotransferase (EC 2.7.4.6), encoded by BMNI_I0690. KEGG R00156.
- 2 H(+) + CTP(3-) + ADP + L-glutamate + phosphate ⇌ UTP (3-) + H2O + ATP + L-glutamine zwitterion in the intracellular. UTP:L-glutamine amido-ligase (ADP-forming) (EC 6.3.4.2), encoded by BMNI_I1105. KEGG R00573.
- H2O + 2 ATP + L-glutamine zwitterion + bicarbonate ⇌ 2 H(+) + carbamoyl phosphate(2-) + 2 ADP + L-glutamate + phosphate in the intracellular. hydrogen-carbonate:L-glutamine amido-ligase (ADP-forming, carbamate-phosphorylating) (EC 6.3.5.5), encoded by BMNI_I1432 or BMNI_I1436. KEGG R00575.
- H(+) + N-carbamoyl-L-aspartate(2-) + phosphate ⇌ carbamoyl phosphate(2-) + L-aspartate(1-) in the intracellular. carbamoyl-phosphate:L-aspartate carbamoyltransferase (EC 2.1.3.2), encoded by BMNI_II0564. KEGG R01397.
- orotate + succinate(2-) ⇌ (S)-dihydroorotate + fumarate(2-) in the intracellular. (S)-dihydroorotate:fumarate oxidoreductase (EC 1.3.98.1), encoded by BMNI_I0338. KEGG R01867.
- H2O + (S)-dihydroorotate ⇌ H(+) + N-carbamoyl-L-aspartate(2-) in the intracellular. (S)-dihydroorotate amidohydrolase (EC 3.5.2.3), encoded by BMNI_I0668 or BMNI_II0565. KEGG R01993.
- orotate + a quinol ⇌ a quinone + (S)-dihydroorotate in the intracellular. (S)-dihydroorotate:quinone oxidoreductase (EC 1.3.5.2), encoded by BMNI_I0338. KEGG R01868.
- H(+) + NADH(2-) + orotate ⇌ (S)-dihydroorotate + NAD(+) in the intracellular. (S)-dihydroorotate:NAD+ oxidoreductase (EC 1.3.1.14, 1.3.3.2, 1.3.99.11), encoded by BMNI_I0338. KEGG R01869.
- H2O + 5,6-dihydrouracil ⇌ H(+) + N-carbamoyl-beta-alaninate in the intracellular. 5,6-Dihydrouracil amidohydrolase (EC 3.5.2.2), encoded by BMNI_I0304. KEGG R02269.
- H(+) + CDP + ATP ⇌ CTP(3-) + ADP in the intracellular. ATP:CDP phosphotransferase (EC 2.7.4.3, 2.7.4.6), encoded by BMNI_I0690. KEGG R00570.
- CDP + ADP ⇌ ATP + CMP in the intracellular. ATP:CMP phosphotransferase (EC 2.7.4.14, 2.7.4.25, 2.7.4.3), encoded by BMNI_I0026. KEGG R00512.
- H2O + CMP ⇌ cytidine + phosphate in the intracellular. Cytidine-5'-monophosphate phosphohydrolase (EC 3.1.3.1, 3.1.3.2, 3.1.3.5), encoded by BMNI_I0872. KEGG R00511.
- H2O + 5,6-dihydrothymine ⇌ H(+) + 3-ureido-isobutyrate in the intracellular. 5,6-Dihydrothymine amidohydrolase (EC 3.5.2.2), encoded by BMNI_I0304. KEGG R03055.
- thioredoxin + UDP ⇌ thioredoxin disulfide + H2O + dUDP in the intracellular. 2'-Deoxyuridine 5'-diphosphate:oxidized-thioredoxin 2'-oxidoreductase (EC 1.17.4.1), encoded by BMNI_I1017 or BMNI_II0302 or BMNI_II0303. KEGG R02018.
- H(+) + thioredoxin disulfide + NADPH ⇌ thioredoxin + NADP(+) in the intracellular. NADPH:oxidized-thioredoxin oxidoreductase (EC 1.6.4.5, 1.8.1.9), encoded by BMNI_I1001 or BMNI_I1002 or BMNI_I1446. KEGG R02016.
- thioredoxin + CDP ⇌ thioredoxin disulfide + H2O + dCDP in the intracellular. 2'-Deoxycytidine diphosphate:oxidized-thioredoxin 2'-oxidoreductase (EC 1.17.4.1), encoded by BMNI_I1017 or BMNI_II0302 or BMNI_II0303. KEGG R02024.
- dCDP + ADP ⇌ dCMP(2-) + ATP in the intracellular. ATP:dCMP phosphotransferase (EC 2.7.4.14, 2.7.4.25, 2.7.4.-), encoded by BMNI_I0026. KEGG R01665.
- H2O + dCMP(2-) ⇌ 2'-deoxycytidine + phosphate in the intracellular. 2'-Deoxycytidine 5'-monophosphate phosphohydrolase (EC 3.1.3.-, 3.1.3.5), encoded by BMNI_I0872. KEGG R01664.
- H2O + dCDP ⇌ H(+) + dCMP(2-) + phosphate in the intracellular. dCDP nucleotidohydrolase (EC 3.6.1.12, 3.6.1.15, 3.6.1.19, 3.6.1.6, 3.6.1.9), encoded by BMNI_I0026. KEGG R01667.